Lactobacillus reuteri strain 1366 (Tjmoutinho/Lactobacillus): genome-scale metabolic model of Limosilactobacillus reuteri
File 1598.291.xml in the GitHub repository Tjmoutinho/Lactobacillus.

The model has 1058 reactions, 1143 metabolites and 507 genes. Metabolites by compartment: cytosol 1062, extracellular 81.
The model file names no subsystems; reactions are grouped by the subsystem or pathway that their identifiers have in BiGG, VMH, KEGG or MetaCyc, so a group may be only a fragment of its pathway.

Subsystems (reactions, genes):
- Reactions with no subsystem: 280, 208
- Transport: 86, 58
- Exchange and demand reactions: 82, 0
- Purine metabolism: 57, 41
- Pyrimidine metabolism: 50, 38
- Porphyrin and chlorophyll metabolism: 23, 13
- Glycolysis / Gluconeogenesis: 19, 32
- Fatty acid biosynthesis: 18, 4
- Arginine and proline metabolism: 17, 13
- Galactose metabolism: 15, 10
- Glycine, serine and threonine metabolism: 15, 17
- Pentose phosphate pathway: 14, 20
- Fatty acid elongation: 13, 2
- Nicotinate and nicotinamide metabolism: 13, 11
- Pantothenate and CoA biosynthesis: 12, 12
- Amino sugar and nucleotide sugar metabolism: 12, 13
- Alanine, aspartate and glutamate metabolism: 11, 12
- Folate biosynthesis: 10, 7
- Pentose and glucuronate interconversions: 10, 13
- Cysteine and methionine metabolism: 10, 16
- Propanoate metabolism: 9, 17
- Glycerophospholipid metabolism: 9, 6
- One carbon pool by folate: 9, 6
- Terpenoid backbone biosynthesis: 9, 8
- Pyruvate metabolism: 9, 22
- Ubiquinone and other terpenoid-quinone biosynthesis: 9, 5
- Thiamine metabolism: 8, 8
- Phenylalanine, tyrosine and tryptophan biosynthesis: 8, 6
- Peptidoglycan biosynthesis: 7, 4
- Streptomycin biosynthesis: 7, 8
- Lysine biosynthesis: 7, 4
- Fructose and mannose metabolism: 7, 7
- Naphthalene degradation: 7, 5
- Starch and sucrose metabolism: 6, 5
- Primary bile acid biosynthesis: 6, 3
- Vitamin B6 metabolism: 6, 3
- Anthocyanin biosynthesis: 6, 1
- Valine, leucine and isoleucine degradation: 6, 2
- Phenylalanine metabolism: 5, 4
- Glutathione metabolism: 4, 5
- Phenylpropanoid biosynthesis: 4, 1
- Glycerolipid metabolism: 4, 7
- Atrazine degradation: 4, 3
- Geraniol degradation: 4, 2
- Retinol metabolism: 4, 5
- Histidine metabolism: 4, 4
- Benzoate degradation: 3, 2
- Limonene and pinene degradation: 3, 2
- Riboflavin metabolism: 3, 2
- alpha-Linolenic acid metabolism: 3, 1
- Inositol phosphate metabolism: 3, 2
- Fatty Acid Degradation: 3, 6
- Butanoate metabolism: 3, 2
- superpathway of chorismate metabolism: 3, 1
- Polycyclic aromatic hydrocarbon degradation: 3, 2
- Lysine degradation: 3, 3
- Drug metabolism - cytochrome P450: 3, 4
- Tryptophan metabolism: 3, 2
- D-Glutamine and D-glutamate metabolism: 3, 3
- Sphingolipid metabolism: 2, 1
- Methane metabolism: 2, 3
- Citrate cycle (TCA cycle): 2, 2
- Ascorbate and aldarate metabolism: 2, 2
- Taurine and hypotaurine metabolism: 2, 2
- Steroid biosynthesis: 2, 1
- Carbon fixation in photosynthetic organisms: 2, 2
- Aminobenzoate degradation: 2, 2
- Ether lipid metabolism: 2, 1
- Tyrosine metabolism: 2, 5
- Chloroalkane and chloroalkene degradation: 2, 4
- Glyoxylate and dicarboxylate metabolism: 2, 2
- beta-Alanine metabolism: 2, 2
- adenosylcobalamin biosynthesis II (aerobic): 2, 1
- D-Alanine metabolism: 2, 3
- Xylene degradation: 2, 1
- Carotenoid biosynthesis: 2, 2
- Glycosphingolipid biosynthesis - ganglio series: 2, 2
- Zeatin biosynthesis: 2, 1
- Drug metabolism - other enzymes: 2, 2
- S-adenosyl-L-methionine cycle I: 1, 1
- Ethylbenzene degradation: 1, 1
- (aminomethyl)phosphonate degradation: 1, 1
- Phosphonate and phosphinate metabolism: 1, 1
- pyruvate fermentation to opines: 1, 1
- L-proline biosynthesis II (from arginine): 1, 1
- fructan biosynthesis: 1, 2
- glycerol degradation I: 1, 1
- citrate lyase activation: 1, 1
- Clavulanic acid biosynthesis: 1, 2
- acetyl-CoA fermentation to butanoate II: 1, 1
- Synthesis and degradation of ketone bodies: 1, 1
- 1,3-propanediol biosynthesis (engineered): 1, 1
- Lipoic acid metabolism: 1, 1
- succinoglycan biosynthesis: 1, 2
- DDT degradation: 1, 1
- Flavone and flavonol biosynthesis: 1, 1
- rubber biosynthesis: 1, 1
- Nitrogen metabolism: 1, 1
- sophoraflavanone G biosynthesis: 1, 1
- Valine, leucine and isoleucine biosynthesis: 1, 1
- heterolactic fermentation: 1, 1
- ATP biosynthesis: 1, 4
- Dioxin degradation: 1, 1
- Lipopolysaccharide biosynthesis: 1, 1
- superpathway of methylglyoxal degradation: 1, 5
- aerobic respiration I (cytochrome c): 1, 1
- dibenzothiophene desulfurization: 1, 1
- lactose degradation II: 1, 1
- Toluene degradation: 1, 1
- Cyanoamino acid metabolism: 1, 1
- Metabolism of xenobiotics by cytochrome P450: 1, 4
- L-methionine salvage from L-homocysteine: 1, 1
- L-lysine biosynthesis V: 1, 1
- Sesquiterpenoid and triterpenoid biosynthesis: 1, 1
- Styrene degradation: 1, 1
- C5-Branched dibasic acid metabolism: 1, 1
- sedoheptulose bisphosphate bypass: 1, 2
- pentose phosphate pathway (oxidative branch) I: 1, 1
- 2'-deoxymugineic acid phytosiderophore biosynthesis: 1, 1
- superpathway of pentose and pentitol degradation: 1, 1
- enterobacterial common antigen biosynthesis: 1, 0
- L-isoleucine degradation I: 1, 0
- poly(ribitol phosphate) wall teichoic acid biosynthesis I (B. subtilis): 1, 0

Biomass reaction GramPositiveBiomass auto biomass: 41.2914 ATP + 0.00793966 NAD + 0.00793966 NADP + 0.00793966 CoA + 0.00793966 FAD + 0.00793966 Pyridoxal phosphate + 0.00793966 S-Adenosyl-L-methionine + 0.261005 L-Glutamate + 0.00793966 Heme + 0.00793966 Mn2+ + 0.409331 Glycine + 0.00793966 Zn2+ + 0.267561 L-Alanine + 0.0424026 GTP + 0.323695 L-Lysine + 0.148326 L-Aspartate + 0.00793966 GSH + 0.00793966 Sulfate + 0.193398 L-Arginine + 0.0261242 CTP + 0.261005 L-Glutamine + 0.216753 L-Serine + 0.00793966 TPP + 0.00793966 Cu2+ + 0.113498 L-Methionine + 0.0282247 UTP + 0.00793966 Ca2+ + 0.0544956 L-Tryptophan + 0.176189 L-Phenylalanine + 41.257 H+ + 0.11104 L-Tyrosine + 0.056954 L-Cysteine + 0.00793966 Tetrahydrofolate + 0.00793966 Cl- + 0.34746 L-Leucine + 0.0165237 dATP + 0.00793966 Putrescine + 0.0819482 L-Histidine + 0.161028 L-Proline + 0.148326 L-Asparagine + 0.00793966 Co2+ + 0.307716 L-Valine + 0.186842 L-Threonine + 0.00793966 Calomide + 0.00793966 10-Formyltetrahydrofolate + 0.00793966 K+ + 0.00793966 Riboflavin + 0.0103529 dGTP + 0.00793966 Mg + 0.00793966 Spermidine + 0.270429 L-Isoleucine + 0.00793966 5-Methyltetrahydrofolate + 0.0103529 dCTP + 0.0165237 TTP + 0.00793966 Siroheme + 0.00180606 Bactoprenyl diphosphate + 0.00793966 Fe2+ + 0.00793966 fe3 + 0.00180606 tcam + 0.00793966 ACP + 0.00793966 2-Demethylmenaquinone 8 + 0.00793966 Menaquinone 8 + 0.00858713 phosphatidylethanolamine dioctadecanoyl + 0.00858713 Phosphatidylglycerol dioctadecanoyl + 0.00793966 Ubiquinone-8 + 0.00180606 Peptidoglycan polymer (n subunits) + 0.00180606 glycerol teichoic acid (n=45), linked, unsubstituted + 0.00180606 glycerol teichoic acid (n=45), linked, D-ala substituted + 0.00180606 glycerol teichoic acid (n=45), linked, glucose substituted + 0.00858713 Diisoheptadecanoylphosphatidylethanolamine + 0.00858713 Dianteisoheptadecanoylphosphatidylethanolamine + 0.00858713 Diisoheptadecanoylphosphatidylglycerol + 0.00858713 Dianteisoheptadecanoylphosphatidylglycerol + 0.00180606 Stearoyllipoteichoic acid (n=24), linked, unsubstituted + 0.00180606 Isoheptadecanoyllipoteichoic acid (n=24), linked, unsubstituted + 0.00180606 Anteisoheptadecanoyllipoteichoic acid (n=24), linked, unsubstituted + 0.00180606 Stearoyllipoteichoic acid (n=24), linked, glucose substituted + 0.00180606 Isoheptadecanoyllipoteichoic acid (n=24), linked, glucose substituted + 0.00180606 Anteisoheptadecanoyllipoteichoic acid (n=24), linked, glucose substituted + 0.00180606 Stearoyllipoteichoic acid (n=24), linked, N-acetyl-D-glucosamine + 0.00180606 Isoheptadecanoyllipoteichoic acid (n=24), linked, N-acetyl-D-glucosamine + 0.00180606 Anteisoheptadecanoyllipoteichoic acid (n=24), linked, N-acetyl-D-glucosamine + 0.00180606 Stearoyllipoteichoic acid (n=24), linked, D-alanine substituted + 0.00180606 Isoheptadecanoyllipoteichoic acid (n=24), linked, D-alanine substituted + 0.00180606 Anteisoheptadecanoyllipoteichoic acid (n=24), linked, D-alanine substituted + 0.00858713 Stearoylcardiolipin (B. subtilis) + 0.00858713 Isoheptadecanoylcardiolipin (B. subtilis) + 0.00858713 Anteisoheptadecanoylcardiolipin (B. subtilis) + Protein biosynthesis + DNA replication + RNA transcription => 45.354 H2O + 41.257 ADP + 41.2491 Phosphate + 0.184899 PPi + 0.00793966 Dimethylbenzimidazole + 0.00793966 Cobinamide + Biomass + 0.00793966 apo-ACP + 0.00722423 Peptidoglycan polymer (n-1 subunits)